Pathway: Fatty acid metabolism - Sphingomonas paucimobilis
KEGG pathway spau01212
Organism: Sphingomonas paucimobilis (Prokaryotes > Bacteria > Alphaproteobacteria > Sphingomonas)
The steps and any description are KEGG's general ones. This genome's genes are matched to them by orthology.
Class: Pathway map

## Fatty acid biosynthesis, elongation (module M00083, complete in this genome)
1) Acetyl-[acyl-carrier protein] + Malonyl-[acyl-carrier protein] => Acetoacetyl-[acp]. Acetyl-[acyl-carrier protein] + Malonyl-[acyl-carrier protein] <=> Acetoacetyl-[acp] + CO2 + Acyl-carrier protein (R04355, EC 2.3.1.179). Catalysed by 3-oxoacyl-[acyl-carrier-protein] synthase II: fabF (DRN02_001830).
2) Acetoacetyl-[acp] => (3R)-3-Hydroxybutanoyl-[acyl-carrier protein]. (3R)-3-Hydroxybutanoyl-[acyl-carrier protein] + NADP+ <=> Acetoacetyl-[acp] + NADPH + H+ (R04533, EC 1.1.1.100). Catalysed by 3-oxoacyl-[acyl-carrier protein] reductase: fabG (DRN02_001820), DRN02_002605, DRN02_016110.
3) (3R)-3-Hydroxybutanoyl-[acyl-carrier protein] => But-2-enoyl-[acyl-carrier protein]. (3R)-3-Hydroxybutanoyl-[acyl-carrier protein] <=> But-2-enoyl-[acyl-carrier protein] + H2O (R04428, EC 4.2.1.59). Catalysed by 3-hydroxyacyl-[acyl-carrier-protein] dehydratase: fabZ (DRN02_004830).
4) But-2-enoyl-[acyl-carrier protein] => Butyryl-[acp]. Butyryl-[acp] + NAD+ <=> But-2-enoyl-[acyl-carrier protein] + NADH + H+ (R04429, EC 1.3.1.9). Catalysed by enoyl-[acyl-carrier protein] reductase I: fabI (DRN02_009355); enoyl-[acyl-carrier protein] reductase II: DRN02_013935. Alternatively: Butyryl-[acp] + NADP+ <=> But-2-enoyl-[acyl-carrier protein] + NADPH + H+ (R04430, EC 1.3.1.10). Catalysed by enoyl-[acyl-carrier protein] reductase I: fabI.
5) Butyryl-[acp] + Malonyl-[acyl-carrier protein] => 3-Oxohexanoyl-[acp]. Butyryl-[acp] + Malonyl-[acyl-carrier protein] <=> 3-Oxohexanoyl-[acp] + CO2 + Acyl-carrier protein (R04952, EC 2.3.1.179). Catalysed by 3-oxoacyl-[acyl-carrier-protein] synthase II: fabF.
6) 3-Oxohexanoyl-[acp] => (3R)-3-Hydroxyhexanoyl-[acyl-carrier protein]. (3R)-3-Hydroxyhexanoyl-[acyl-carrier protein] + NADP+ <=> 3-Oxohexanoyl-[acp] + NADPH + H+ (R04953, EC 1.1.1.100). Catalysed by 3-oxoacyl-[acyl-carrier protein] reductase: fabG, DRN02_002605, DRN02_016110.
7) (3R)-3-Hydroxyhexanoyl-[acyl-carrier protein] => trans-Hex-2-enoyl-[acp]. (3R)-3-Hydroxyhexanoyl-[acyl-carrier protein] <=> trans-Hex-2-enoyl-[acp] + H2O (R04954, EC 4.2.1.59). Catalysed by 3-hydroxyacyl-[acyl-carrier-protein] dehydratase: fabZ.
8) trans-Hex-2-enoyl-[acp] => Hexanoyl-[acp]. Hexanoyl-[acp] + NAD+ <=> trans-Hex-2-enoyl-[acp] + NADH + H+ (R04955, EC 1.3.1.9). Catalysed by enoyl-[acyl-carrier protein] reductase I: fabI; enoyl-[acyl-carrier protein] reductase II: DRN02_013935. Alternatively: Hexanoyl-[acp] + NADP+ <=> trans-Hex-2-enoyl-[acp] + NADPH + H+ (R04956, EC 1.3.1.10). Catalysed by enoyl-[acyl-carrier protein] reductase I: fabI.
9) Hexanoyl-[acp] + Malonyl-[acyl-carrier protein] => 3-Oxooctanoyl-[acp]. Hexanoyl-[acp] + Malonyl-[acyl-carrier protein] <=> 3-Oxooctanoyl-[acp] + CO2 + Acyl-carrier protein (R04957, EC 2.3.1.179). Catalysed by 3-oxoacyl-[acyl-carrier-protein] synthase II: fabF.
10) 3-Oxooctanoyl-[acp] => (3R)-3-Hydroxyoctanoyl-[acyl-carrier protein]. (3R)-3-Hydroxyoctanoyl-[acyl-carrier protein] + NADP+ <=> 3-Oxooctanoyl-[acp] + NADPH + H+ (R04536, EC 1.1.1.100). Catalysed by 3-oxoacyl-[acyl-carrier protein] reductase: fabG, DRN02_002605, DRN02_016110.
11) (3R)-3-Hydroxyoctanoyl-[acyl-carrier protein] => trans-Oct-2-enoyl-[acp]. (3R)-3-Hydroxyoctanoyl-[acyl-carrier protein] <=> trans-Oct-2-enoyl-[acp] + H2O (R04537, EC 4.2.1.59). Catalysed by 3-hydroxyacyl-[acyl-carrier-protein] dehydratase: fabZ.
12) trans-Oct-2-enoyl-[acp] => Octanoyl-[acp]. Octanoyl-[acp] + NAD+ <=> trans-Oct-2-enoyl-[acp] + NADH + H+ (R04958, EC 1.3.1.9). Catalysed by enoyl-[acyl-carrier protein] reductase I: fabI; enoyl-[acyl-carrier protein] reductase II: DRN02_013935. Alternatively: Octanoyl-[acp] + NADP+ <=> trans-Oct-2-enoyl-[acp] + NADPH + H+ (R04959, EC 1.3.1.10). Catalysed by enoyl-[acyl-carrier protein] reductase I: fabI.
13) Octanoyl-[acp] + Malonyl-[acyl-carrier protein] => 3-Oxodecanoyl-[acp]. Octanoyl-[acp] + Malonyl-[acyl-carrier protein] <=> 3-Oxodecanoyl-[acp] + CO2 + Acyl-carrier protein (R04960, EC 2.3.1.179). Catalysed by 3-oxoacyl-[acyl-carrier-protein] synthase II: fabF.
14) 3-Oxodecanoyl-[acp] => (3R)-3-Hydroxydecanoyl-[acyl-carrier protein]. (3R)-3-Hydroxydecanoyl-[acyl-carrier protein] + NADP+ <=> 3-Oxodecanoyl-[acp] + NADPH (R04534, EC 1.1.1.100). Catalysed by 3-oxoacyl-[acyl-carrier protein] reductase: fabG, DRN02_002605, DRN02_016110.
15) (3R)-3-Hydroxydecanoyl-[acyl-carrier protein] => trans-Dec-2-enoyl-[acp]. (3R)-3-Hydroxydecanoyl-[acyl-carrier protein] <=> trans-Dec-2-enoyl-[acp] + H2O (R04535, EC 4.2.1.59). Catalysed by 3-hydroxyacyl-[acyl-carrier-protein] dehydratase: fabZ.
16) trans-Dec-2-enoyl-[acp] => Decanoyl-[acp]. Decanoyl-[acp] + NAD+ <=> trans-Dec-2-enoyl-[acp] + NADH + H+ (R04961, EC 1.3.1.9). Catalysed by enoyl-[acyl-carrier protein] reductase I: fabI; enoyl-[acyl-carrier protein] reductase II: DRN02_013935. Alternatively: Decanoyl-[acp] + NADP+ <=> trans-Dec-2-enoyl-[acp] + NADPH + H+ (R04962, EC 1.3.1.10). Catalysed by enoyl-[acyl-carrier protein] reductase I: fabI.
17) Decanoyl-[acp] + Malonyl-[acyl-carrier protein] => 3-Oxododecanoyl-[acp]. Decanoyl-[acp] + Malonyl-[acyl-carrier protein] <=> 3-Oxododecanoyl-[acp] + CO2 + Acyl-carrier protein (R04963, EC 2.3.1.179). Catalysed by 3-oxoacyl-[acyl-carrier-protein] synthase II: fabF.
18) 3-Oxododecanoyl-[acp] => (3R)-3-Hydroxydodecanoyl-[acyl-carrier protein]. (3R)-3-Hydroxydodecanoyl-[acyl-carrier protein] + NADP+ <=> 3-Oxododecanoyl-[acp] + NADPH + H+ (R04964, EC 1.1.1.100). Catalysed by 3-oxoacyl-[acyl-carrier protein] reductase: fabG, DRN02_002605, DRN02_016110.
19) (3R)-3-Hydroxydodecanoyl-[acyl-carrier protein] => trans-Dodec-2-enoyl-[acp]. (3R)-3-Hydroxydodecanoyl-[acyl-carrier protein] <=> trans-Dodec-2-enoyl-[acp] + H2O (R04965, EC 4.2.1.59). Catalysed by 3-hydroxyacyl-[acyl-carrier-protein] dehydratase: fabZ.
20) trans-Dodec-2-enoyl-[acp] => Dodecanoyl-[acyl-carrier protein]. Dodecanoyl-[acyl-carrier protein] + NAD+ <=> trans-Dodec-2-enoyl-[acp] + NADH + H+ (R04724, EC 1.3.1.9). Catalysed by enoyl-[acyl-carrier protein] reductase I: fabI; enoyl-[acyl-carrier protein] reductase II: DRN02_013935. Alternatively: Dodecanoyl-[acyl-carrier protein] + NADP+ <=> trans-Dodec-2-enoyl-[acp] + NADPH + H+ (R04725, EC 1.3.1.10). Catalysed by enoyl-[acyl-carrier protein] reductase I: fabI.
21) Dodecanoyl-[acyl-carrier protein] + Malonyl-[acyl-carrier protein] => 3-Oxotetradecanoyl-[acp]. Dodecanoyl-[acyl-carrier protein] + Malonyl-[acyl-carrier protein] <=> 3-Oxotetradecanoyl-[acp] + CO2 + Acyl-carrier protein (R04726, EC 2.3.1.179). Catalysed by 3-oxoacyl-[acyl-carrier-protein] synthase II: fabF.
22) 3-Oxotetradecanoyl-[acp] => (3R)-3-Hydroxytetradecanoyl-[acyl-carrier protein]. (3R)-3-Hydroxytetradecanoyl-[acyl-carrier protein] + NADP+ <=> 3-Oxotetradecanoyl-[acp] + NADPH + H+ (R04566, EC 1.1.1.100). Catalysed by 3-oxoacyl-[acyl-carrier protein] reductase: fabG, DRN02_002605, DRN02_016110.
23) (3R)-3-Hydroxytetradecanoyl-[acyl-carrier protein] => trans-Tetradec-2-enoyl-[acp]. (3R)-3-Hydroxytetradecanoyl-[acyl-carrier protein] <=> trans-Tetradec-2-enoyl-[acp] + H2O (R04568, EC 4.2.1.59). Catalysed by 3-hydroxyacyl-[acyl-carrier-protein] dehydratase: fabZ.
24) trans-Tetradec-2-enoyl-[acp] => Tetradecanoyl-[acp]. Tetradecanoyl-[acp] + NAD+ <=> trans-Tetradec-2-enoyl-[acp] + NADH + H+ (R04966, EC 1.3.1.9). Catalysed by enoyl-[acyl-carrier protein] reductase I: fabI; enoyl-[acyl-carrier protein] reductase II: DRN02_013935. Alternatively: Tetradecanoyl-[acp] + NADP+ <=> trans-Tetradec-2-enoyl-[acp] + NADPH + H+ (R04967, EC 1.3.1.10). Catalysed by enoyl-[acyl-carrier protein] reductase I: fabI.
25) Tetradecanoyl-[acp] + Malonyl-[acyl-carrier protein] => 3-Oxohexadecanoyl-[acp]. Tetradecanoyl-[acp] + Malonyl-[acyl-carrier protein] <=> 3-Oxohexadecanoyl-[acp] + CO2 + Acyl-carrier protein (R04968, EC 2.3.1.179). Catalysed by 3-oxoacyl-[acyl-carrier-protein] synthase II: fabF.
26) 3-Oxohexadecanoyl-[acp] => (3R)-3-Hydroxypalmitoyl-[acyl-carrier protein]. (3R)-3-Hydroxypalmitoyl-[acyl-carrier protein] + NADP+ <=> 3-Oxohexadecanoyl-[acp] + NADPH + H+ (R04543, EC 1.1.1.100). Catalysed by 3-oxoacyl-[acyl-carrier protein] reductase: fabG, DRN02_002605, DRN02_016110.
27) (3R)-3-Hydroxypalmitoyl-[acyl-carrier protein] => trans-Hexadec-2-enoyl-[acp]. (3R)-3-Hydroxypalmitoyl-[acyl-carrier protein] <=> trans-Hexadec-2-enoyl-[acp] + H2O (R04544, EC 4.2.1.59). Catalysed by 3-hydroxyacyl-[acyl-carrier-protein] dehydratase: fabZ.
28) trans-Hexadec-2-enoyl-[acp] => Hexadecanoyl-[acp]. Hexadecanoyl-[acp] + NAD+ <=> trans-Hexadec-2-enoyl-[acp] + NADH + H+ (R04969, EC 1.3.1.9). Catalysed by enoyl-[acyl-carrier protein] reductase I: fabI; enoyl-[acyl-carrier protein] reductase II: DRN02_013935. Alternatively: Hexadecanoyl-[acp] + NADP+ <=> trans-Hexadec-2-enoyl-[acp] + NADPH + H+ (R04970, EC 1.3.1.10). Catalysed by enoyl-[acyl-carrier protein] reductase I: fabI.

## Fatty acid biosynthesis, initiation (module M00082, complete in this genome)
1) Acetyl-CoA => Malonyl-CoA. ATP + Acetyl-CoA + HCO3- <=> ADP + Orthophosphate + Malonyl-CoA (R00742, EC 6.4.1.2). Catalysed by acetyl-CoA carboxylase, biotin carboxylase subunit: accC (DRN02_001125); acetyl-CoA carboxylase carboxyl transferase subunit alpha: DRN02_002340; acetyl-CoA carboxylase carboxyl transferase subunit beta: DRN02_003260; acetyl-CoA carboxylase biotin carboxyl carrier protein: DRN02_001130.
2) Malonyl-CoA => Malonyl-[acyl-carrier protein]. Malonyl-CoA + Acyl-carrier protein <=> CoA + Malonyl-[acyl-carrier protein] (R01626, EC 2.3.1.39). Catalysed by [acyl-carrier-protein] S-malonyltransferase: fabD (DRN02_001815).
3) From the substrate of step 1: Acetyl-CoA => Acetyl-[acyl-carrier protein]. Reaction R01624. No gene is listed for this step.
4) Acetyl-[acyl-carrier protein] + Malonyl-[acyl-carrier protein] => Acetoacetyl-[acp]. Reaction R04355 (fabF), as in step 1 of module M00083.
* Alternative to steps 3-4: Acetyl-CoA + Malonyl-[acyl-carrier protein] => Acetoacetyl-[acp]. Acetyl-CoA + Malonyl-[acyl-carrier protein] <=> Acetoacetyl-[acp] + CoA + CO2 (R10707, EC 2.3.1.180). Catalysed by 3-oxoacyl-[acyl-carrier-protein] synthase III: DRN02_013715.

## beta-Oxidation (module M00087, partly present)
1) Palmitoyl-CoA => trans-Hexadec-2-enoyl-CoA. Reaction R01279. No gene is listed for this step.
2) trans-Hexadec-2-enoyl-CoA <=> (S)-3-Hydroxyhexadecanoyl-CoA. (S)-3-Hydroxyhexadecanoyl-CoA <=> trans-Hexadec-2-enoyl-CoA + H2O (R04738, EC 4.2.1.17). Catalysed by enoyl-CoA hydratase: DRN02_010065.
3) (S)-3-Hydroxyhexadecanoyl-CoA <=> 3-Oxopalmitoyl-CoA. (S)-3-Hydroxyhexadecanoyl-CoA + NAD+ <=> 3-Oxopalmitoyl-CoA + NADH + H+ (R04737, EC 1.1.1.35). Catalysed by 3-hydroxyacyl-CoA dehydrogenase: DRN02_006230.
4) 3-Oxopalmitoyl-CoA <=> Tetradecanoyl-CoA + Acetyl-CoA. Tetradecanoyl-CoA + Acetyl-CoA <=> CoA + 3-Oxopalmitoyl-CoA (R03991, EC 2.3.1.16). Catalysed by acetyl-CoA acyltransferase: DRN02_006235.
5) Tetradecanoyl-CoA => trans-Tetradec-2-enoyl-CoA. Reaction R03990. No gene is listed for this step.
6) trans-Tetradec-2-enoyl-CoA <=> (S)-3-Hydroxytetradecanoyl-CoA. (S)-3-Hydroxytetradecanoyl-CoA <=> trans-Tetradec-2-enoyl-CoA + H2O (R04740, EC 4.2.1.17). Catalysed by enoyl-CoA hydratase: DRN02_010065.
7) (S)-3-Hydroxytetradecanoyl-CoA <=> 3-Oxotetradecanoyl-CoA. (S)-3-Hydroxytetradecanoyl-CoA + NAD+ <=> 3-Oxotetradecanoyl-CoA + NADH (R04739, EC 1.1.1.35). Catalysed by 3-hydroxyacyl-CoA dehydrogenase: DRN02_006230.
8) 3-Oxotetradecanoyl-CoA <=> Lauroyl-CoA + Acetyl-CoA. Lauroyl-CoA + Acetyl-CoA <=> CoA + 3-Oxotetradecanoyl-CoA (R03858, EC 2.3.1.16). Catalysed by acetyl-CoA acyltransferase: DRN02_006235.
9) Lauroyl-CoA => 2-trans-Dodecenoyl-CoA. Reaction R03857. No gene is listed for this step.
10) 2-trans-Dodecenoyl-CoA <=> (S)-3-Hydroxydodecanoyl-CoA. (S)-3-Hydroxydodecanoyl-CoA <=> 2-trans-Dodecenoyl-CoA + H2O (R04170, EC 4.2.1.17). Catalysed by enoyl-CoA hydratase: DRN02_010065.
11) (S)-3-Hydroxydodecanoyl-CoA <=> 3-Oxododecanoyl-CoA. (S)-3-Hydroxydodecanoyl-CoA + NAD+ <=> 3-Oxododecanoyl-CoA + NADH + H+ (R04741, EC 1.1.1.35). Catalysed by 3-hydroxyacyl-CoA dehydrogenase: DRN02_006230.
12) 3-Oxododecanoyl-CoA <=> Decanoyl-CoA + Acetyl-CoA. Decanoyl-CoA + Acetyl-CoA <=> CoA + 3-Oxododecanoyl-CoA (R04742, EC 2.3.1.16). Catalysed by acetyl-CoA acyltransferase: DRN02_006235.
13) Decanoyl-CoA => trans-Dec-2-enoyl-CoA. Reaction R04754. No gene is listed for this step.
14) trans-Dec-2-enoyl-CoA <=> (S)-Hydroxydecanoyl-CoA. (S)-Hydroxydecanoyl-CoA <=> trans-Dec-2-enoyl-CoA + H2O (R04744, EC 4.2.1.17). Catalysed by enoyl-CoA hydratase: DRN02_010065.
15) (S)-Hydroxydecanoyl-CoA <=> 3-Oxodecanoyl-CoA. (S)-Hydroxydecanoyl-CoA + NAD+ <=> 3-Oxodecanoyl-CoA + NADH + H+ (R04743, EC 1.1.1.35). Catalysed by 3-hydroxyacyl-CoA dehydrogenase: DRN02_006230.
16) 3-Oxodecanoyl-CoA <=> Octanoyl-CoA + Acetyl-CoA. Octanoyl-CoA + Acetyl-CoA <=> CoA + 3-Oxodecanoyl-CoA (R03778, EC 2.3.1.16). Catalysed by acetyl-CoA acyltransferase: DRN02_006235.
17) Octanoyl-CoA => trans-Oct-2-enoyl-CoA. Reaction R03777. No gene is listed for this step.
18) trans-Oct-2-enoyl-CoA <=> (S)-3-Hydroxyoctanoyl-CoA. (S)-3-Hydroxyoctanoyl-CoA <=> trans-Oct-2-enoyl-CoA + H2O (R04746, EC 4.2.1.17). Catalysed by enoyl-CoA hydratase: DRN02_010065.
19) (S)-3-Hydroxyoctanoyl-CoA <=> 3-Oxooctanoyl-CoA. (S)-3-Hydroxyoctanoyl-CoA + NAD+ <=> 3-Oxooctanoyl-CoA + NADH + H+ (R04745, EC 1.1.1.35). Catalysed by 3-hydroxyacyl-CoA dehydrogenase: DRN02_006230.
20) 3-Oxooctanoyl-CoA <=> Hexanoyl-CoA + Acetyl-CoA. Hexanoyl-CoA + Acetyl-CoA <=> CoA + 3-Oxooctanoyl-CoA (R04747, EC 2.3.1.16). Catalysed by acetyl-CoA acyltransferase: DRN02_006235.
21) Hexanoyl-CoA => trans-Hex-2-enoyl-CoA. Reaction R04751. No gene is listed for this step.
22) trans-Hex-2-enoyl-CoA <=> (S)-Hydroxyhexanoyl-CoA. (S)-Hydroxyhexanoyl-CoA <=> trans-Hex-2-enoyl-CoA + H2O (R04749, EC 4.2.1.17). Catalysed by enoyl-CoA hydratase: DRN02_010065.
23) (S)-Hydroxyhexanoyl-CoA <=> 3-Oxohexanoyl-CoA. (S)-Hydroxyhexanoyl-CoA + NAD+ <=> 3-Oxohexanoyl-CoA + NADH + H+ (R04748, EC 1.1.1.35). Catalysed by 3-hydroxyacyl-CoA dehydrogenase: DRN02_006230.
24) 3-Oxohexanoyl-CoA <=> Butanoyl-CoA + Acetyl-CoA. Acetyl-CoA + Butanoyl-CoA <=> CoA + 3-Oxohexanoyl-CoA (R01177, EC 2.3.1.16, 2.3.1.9). Catalysed by acetyl-CoA C-acetyltransferase: DRN02_010045, DRN02_017425; acetyl-CoA acyltransferase: DRN02_006235.
25) Butanoyl-CoA <=> Crotonoyl-CoA. Reaction R01175. No gene is listed for this step.
26) Crotonoyl-CoA <=> (S)-3-Hydroxybutanoyl-CoA. (S)-3-Hydroxybutanoyl-CoA <=> Crotonoyl-CoA + H2O (R03026, EC 4.2.1.17). Catalysed by enoyl-CoA hydratase: DRN02_010065.
27) (S)-3-Hydroxybutanoyl-CoA <=> Acetoacetyl-CoA. (S)-3-Hydroxybutanoyl-CoA + NAD+ <=> Acetoacetyl-CoA + NADH + H+ (R01975, EC 1.1.1.35). Catalysed by 3-hydroxyacyl-CoA dehydrogenase: DRN02_006230.
28) Acetoacetyl-CoA <=> Acetyl-CoA. 2 Acetyl-CoA <=> CoA + Acetoacetyl-CoA (R00238, EC 2.3.1.16, 2.3.1.9). Catalysed by acetyl-CoA C-acetyltransferase: DRN02_010045, DRN02_017425; acetyl-CoA acyltransferase: DRN02_006235.

## Further reactions
* Hexadecanoic acid => Palmitoyl-CoA. ATP + Hexadecanoic acid + CoA <=> AMP + Palmitoyl-CoA + Diphosphate (R01280, EC 6.2.1.3). Catalysed by long-chain-fatty-acid---CoA ligase: DRN02_006240, DRN02_010200.
* Hexadecanoyl-[acp] => 3-Oxostearoyl-[acp]. Hexadecanoyl-[acp] + Malonyl-[acyl-carrier protein] <=> 3-Oxostearoyl-[acp] + Acyl-carrier protein + CO2 (R07762, EC 2.3.1.179). Catalysed by 3-oxoacyl-[acyl-carrier-protein] synthase II: fabF.
* 3-Oxostearoyl-[acp] => (3R)-3-Hydroxyoctadecanoyl-[acyl-carrier protein]. 3-Oxostearoyl-[acp] + NADPH + H+ <=> (3R)-3-Hydroxyoctadecanoyl-[acyl-carrier protein] + NADP+ (R07763, EC 1.1.1.100). Catalysed by 3-oxoacyl-[acyl-carrier protein] reductase: fabG, DRN02_002605, DRN02_016110.
* (3R)-3-Hydroxyoctadecanoyl-[acyl-carrier protein] => (2E)-Octadecenoyl-[acp]. (3R)-3-Hydroxyoctadecanoyl-[acyl-carrier protein] <=> (2E)-Octadecenoyl-[acp] + H2O (R07764, EC 2.3.1.-, 4.2.1.-). Catalysed by 3-hydroxyacyl-[acyl-carrier-protein] dehydratase: fabZ.
* (2E)-Octadecenoyl-[acp] => Octadecanoyl-[acyl-carrier protein]. (2E)-Octadecenoyl-[acp] + NADH + H+ <=> Octadecanoyl-[acyl-carrier protein] + NAD+ (R07765, EC 1.3.1.9). Catalysed by enoyl-[acyl-carrier protein] reductase I: fabI; enoyl-[acyl-carrier protein] reductase II: DRN02_013935.

## Modules complete in this genome
* beta-Oxidation, acyl-CoA synthesis (M00086)
* Fatty acid biosynthesis, initiation (M00082)
* Fatty acid biosynthesis, elongation (M00083)
